A KEGG organism pathway
Organism: Hydrogenophaga sp. ANAO-22 (Prokaryotes > Bacteria > Betaproteobacteria > Hydrogenophaga)
Genes are placed on KEGG's reference pathway by orthology. The organism may not use every step.

## Genes
* ABSY19_00230: CaiB/BaiF CoA-transferase family protein [K01796; EC 5.1.99.4]
* ABSY19_12045: CaiB/BaiF CoA-transferase family protein [K01796; EC 5.1.99.4]
* ABSY19_12170: CaiB/BaiF CoA-transferase family protein [K01796; EC 5.1.99.4]
* ABSY19_12230: CaiB/BaiF CoA-transferase family protein [K01796; EC 5.1.99.4]
* ABSY19_21175: CaiB/BaiF CoA-transferase family protein [K01796; EC 5.1.99.4]
* ABSY19_22470: CaiB/BaiF CoA-transferase family protein [K01796; EC 5.1.99.4]
* ABSY19_23365: CoA transferase [K01796; EC 5.1.99.4]
* ABSY19_00305: long-chain fatty acid--CoA ligase [K01897; EC 6.2.1.3]
* ABSY19_00345: AMP-binding protein [K01897; EC 6.2.1.3]
* ABSY19_00370: long-chain fatty acid--CoA ligase [K01897; EC 6.2.1.3]
* ABSY19_03350: AMP-binding protein [K01897; EC 6.2.1.3]
* ABSY19_07225: AMP-binding protein [K01897; EC 6.2.1.3]
* ABSY19_10985: AMP-binding protein [K01897; EC 6.2.1.3]
* ABSY19_15775: long-chain-fatty-acid--CoA ligase [K01897; EC 6.2.1.3]
* ABSY19_17520: AMP-binding protein [K01897; EC 6.2.1.3]
* ABSY19_18445: long-chain fatty acid--CoA ligase [K01897; EC 6.2.1.3]
* ABSY19_20905: AMP-binding protein [K01897; EC 6.2.1.3]
* ABSY19_21150: AMP-binding protein [K01897; EC 6.2.1.3]
* ABSY19_21230: AMP-binding protein [K01897; EC 6.2.1.3]
* ABSY19_21300: AMP-binding protein [K01897; EC 6.2.1.3]
* ABSY19_22460: AMP-binding protein [K01897; EC 6.2.1.3]
* ABSY19_28255: AMP-binding protein [K01897; EC 6.2.1.3]
* ABSY19_26525: malonyl-CoA decarboxylase family protein [K01578; EC 4.1.1.9]
* ABSY19_17105: aminotransferase class V-fold PLP-dependent enzyme [K00830; EC 2.6.1.44, 2.6.1.45, 2.6.1.51]
* icd (ABSY19_27785): (GenBank) NADP-dependent isocitrate dehydrogenase [K00031; EC 1.1.1.42]
* ABSY19_10795: hydroxymethylglutaryl-CoA lyase [K01640; EC 4.1.3.4]
* ABSY19_11665: hydroxymethylglutaryl-CoA lyase [K01640; EC 4.1.3.4]
* ABSY19_04500: catalase [K03781; EC 1.11.1.6]
* ABSY19_05525: catalase [K03781; EC 1.11.1.6]
* ABSY19_00050: Fe-Mn family superoxide dismutase [K04564; EC 1.15.1.1]
* ABSY19_27770: Fe-Mn family superoxide dismutase [K04564; EC 1.15.1.1]
* ABSY19_28460: Fe-Mn family superoxide dismutase [K04564; EC 1.15.1.1]

Name of this pathway: Peroxisome - Hydrogenophaga sp. ANAO-22
KEGG pathway hyda04146
Class: Cellular Processes > Transport and catabolism
